Organism: Rattus norvegicus
Category: Metabolic

Summary
A triglyceride (TG, triacylglycerol, TAG, or triacylglyceride) is an ester derived from glycerol and three fatty acids. Triglycerides are the main constituents of body fat in humans and other animals, as well as vegetable fat. They are also present in the blood to enable the bidirectional transference of adipose fat and blood glucose from the liver, and are a major component of human skin oils (Wikipedia). De novo biosynthesis of triglycerides is also known as the phosphatidic acid pathway, and it is mainly associated with the liver and adipose tissue. All membrane-localized enzymes are coloured dark green in the image. First, dihydroxyacetone phosphate (or glycerone phosphate) from glycolysis is used by the cytosolic enzyme glycerol-3-phosphate dehydrogenase [NAD(+)] to synthesize sn-glycerol 3-phosphate. Second, the mitochondrial outer membrane enzyme glycerol-3-phosphate acyltransferase esterifies an acyl-group to the sn-1 position of sn-glycerol 3-phosphate to form 1-acyl-sn-glycerol 3-phosphate (lysophosphatidic acid or LPA). The next three steps are localized to the endoplasmic reticulum membrane. The enzyme 1-acyl-sn-glycerol-3-phosphate acyltransferase converts LPA into phosphatidic acid (1,2-diacyl-sn-glycerol 3-phosphate) by esterifying an acyl-group to the sn-2 position of the glycerol backbone. Next, magnesium-dependent phosphatidate phosphatase catalyzes the conversion of phosphatidic acid into diacylglycerol. Last, the enzyme diacylglycerol O-acyltransferase synthesizes triacylglycerol from diacylglycerol and a fatty acyl-CoA.

Reactions and transport
1. NADH + Dihydroxyacetone phosphate + Hydrogen Ion => NAD + Glycerol 3-phosphate; catalysed by Glycerol-3-phosphate dehydrogenase [NAD(+)], cytoplasmic (Gpd1l)
2. Isoheneicosanoyl-CoA + Glycerol 3-phosphate => Coenzyme A + LPA(i-21:0/0:0); catalysed by Glycerol-3-phosphate acyltransferase 2, mitochondrial (Gpat2)
3. Transport: LPA(i-21:0/0:0) [Mitochondrial Outer Membrane] => LPA(i-21:0/0:0) [Endoplasmic Reticulum Membrane]
4. Palmityl-CoA + LPA(i-21:0/0:0) => Coenzyme A + PA(i-21:0/16:0); catalysed by 1-acylglycerol-3-phosphate O-acyltransferase 1
5. Water + PA(i-21:0/16:0) => DG(i-21:0/16:0/0:0) + Phosphate; catalysed by Lipin 2
6. DG(i-21:0/16:0/0:0) + Isotetradecanoyl-CoA => Coenzyme A + TG(i-21:0/16:0/i-14:0); catalysed by Diacylglycerol O-acyltransferase (Dgat1)

Linked pathways
Glycolysis via Dihydroxyacetone phosphate

Proteins
Glycerol-3-phosphate dehydrogenase [NAD(+)] (Gpd1l, D3ZAP9); Glycerol-3-phosphate acyltransferase 2, mitochondrial (Gpat2, D3ZI76); 1-acylglycerol-3-phosphate O-acyltransferase 1; Lipin 2; Diacylglycerol O-acyltransferase 1 (Dgat1, Q9ERM3)

Metabolites
Coenzyme A; DG(i-21:0/16:0/0:0); Dihydroxyacetone phosphate; Glycerol 3-phosphate; Hydrogen Ion; Isoheneicosanoyl-CoA; Isotetradecanoyl-CoA; LPA(i-21:0/0:0); NAD; NADH; PA(i-21:0/16:0); Palmityl-CoA; Phosphate; TG(i-21:0/16:0/i-14:0); Water

Pathway: De Novo Triacylglycerol Biosynthesis TG(i-21:0/16:0/i-14:0) (SMP0107648, PW108689)